Biosynthesis of secondary metabolites - Dehalococcoides mccartyi VS (part 2 of 2)
KEGG pathway dev01110
Organism: Dehalococcoides mccartyi VS (Prokaryotes > Bacteria > Chloroflexota > Dehalococcoides)
The steps and any description are KEGG's general ones. This genome's genes are matched to them by orthology.

Further reactions:
- 2-Methoxy-6-all-trans-polyprenyl-1,4-benzoquinol <=> 5-Methoxy-2-methyl-3-(all-trans-polyprenyl)benzene-1,4-diol. S-Adenosyl-L-methionine + 2-Methoxy-6-all-trans-polyprenyl-1,4-benzoquinol <=> S-Adenosyl-L-homocysteine + 5-Methoxy-2-methyl-3-(all-trans-polyprenyl)benzene-1,4-diol (R09737, EC 2.1.1.201). Catalysed by demethylmenaquinone methyltransferase / 2-methoxy-6-polyprenyl-1,4-benzoquinol methylase: DhcVS_341, DhcVS_342.
- D-Fructose 6-phosphate <=> D-Mannose 6-phosphate. D-Mannose 6-phosphate <=> D-Fructose 6-phosphate (R00772, EC 5.3.1.8). Catalysed by glucose/mannose-6-phosphate isomerase: pgi (DhcVS_450).
- D-Mannose 6-phosphate <=> D-Mannose 1-phosphate (R01818, EC 5.4.2.8). Catalysed by phosphomannomutase: manB1 (DhcVS_451).
- D-Mannose 1-phosphate <=> GDP-mannose. GTP + D-Mannose 1-phosphate <=> Diphosphate + GDP-mannose (R00885, EC 2.7.7.13). Catalysed by mannose-1-phosphate guanylyltransferase: DhcVS_991.
- Anthraniloyl-CoA <=> 2-Methylquinolin-4-ol. Anthraniloyl-CoA + 2 Malonyl-CoA <=> 2-Methylquinolin-4-ol + 3 CO2 + 3 CoA (R12049, EC 2.3.1.-). Catalysed by acyl carrier protein: acpP (DhcVS_1062).
- Indoleglycerol phosphate <=> Indole. Indoleglycerol phosphate <=> Indole + D-Glyceraldehyde 3-phosphate (R02340, EC 4.2.1.20). Catalysed by tryptophan synthase alpha chain: trpA; tryptophan synthase beta chain: trpB; tryptophan synthase beta chain: DhcVS_905.
- L-Methionine <=> S-Adenosyl-L-methionine. Orthophosphate + Diphosphate + S-Adenosyl-L-methionine <=> ATP + L-Methionine + H2O (R00177, EC 2.5.1.6). Catalysed by S-adenosylmethionine synthetase: metK (DhcVS_453).
- Acetyl-CoA + Oxaloacetate <=> Citrate. Citrate + CoA <=> Acetyl-CoA + H2O + Oxaloacetate (R00351, EC 2.3.3.3). Catalysed by citrate (Re)-synthase: DhcVS_1496.
- (S)-Malate <=> Oxaloacetate. (S)-Malate + NAD+ <=> Oxaloacetate + NADH + H+ (R00342, EC 1.1.1.37). Catalysed by malate dehydrogenase: mdh (DhcVS_393).
- D-Glucose 1-phosphate <=> dTDP-glucose. dTTP + D-Glucose 1-phosphate <=> Diphosphate + dTDP-glucose (R02328, EC 2.7.7.24). Catalysed by glucose-1-phosphate thymidylyltransferase: DhcVS_471; UDP-N-acetylglucosamine diphosphorylase / glucose-1-phosphate thymidylyltransferase / UDP-N-acetylgalactosamine diphosphorylase / glucosamine-1-phosphate N-acetyltransferase / galactosamine-1-phosphate N-acetyltransferase: DhcVS_470.
- Chorismate <=> Prephenate (R01715, EC 5.4.99.5). Catalysed by chorismate mutase / prephenate dehydratase: pheA (DhcVS_404).
- Prephenate <=> Phenylpyruvate. Prephenate <=> Phenylpyruvate + H2O + CO2 (R01373, EC 4.2.1.51). Catalysed by prephenate dehydratase: pheA (DhcVS_1437); chorismate mutase / prephenate dehydratase: pheA.
- Phenylpyruvate <=> L-Phenylalanine. L-Phenylalanine + 2-Oxoglutarate <=> Phenylpyruvate + L-Glutamate (R00694, EC 2.6.1.9). Catalysed by histidinol-phosphate aminotransferase: DhcVS_593, hisC.
- L-Arogenate <=> L-Phenylalanine. L-Arogenate <=> L-Phenylalanine + H2O + CO2 (R00691, EC 4.2.1.51). Catalysed by prephenate dehydratase: pheA; chorismate mutase / prephenate dehydratase: pheA.
- trans,trans-Farnesyl diphosphate <=> di-trans,poly-cis-Undecaprenyl diphosphate. trans,trans-Farnesyl diphosphate + 8 Isopentenyl diphosphate <=> di-trans,poly-cis-Undecaprenyl diphosphate + 8 Diphosphate (R06447, EC 2.5.1.31). Catalysed by undecaprenyl diphosphate synthase: uppS (DhcVS_317).
- trans,trans-Farnesyl diphosphate <=> all-trans-Octaprenyl diphosphate. trans,trans-Farnesyl diphosphate + 5 Isopentenyl diphosphate <=> all-trans-Octaprenyl diphosphate + 5 Diphosphate (R09248, EC 2.5.1.90). Catalysed by octaprenyl-diphosphate synthase: hepT (DhcVS_332).
- Acyl-carrier protein + Malonyl-CoA <=> Malonyl-[acyl-carrier protein]. Malonyl-CoA + Acyl-carrier protein <=> CoA + Malonyl-[acyl-carrier protein] (R01626, EC 2.3.1.39). Catalysed by [acyl-carrier-protein] S-malonyltransferase: fabD (DhcVS_1059).
- Acetate <=> Acetyl-CoA. ATP + Acetate + CoA <=> AMP + Diphosphate + Acetyl-CoA (R00235, EC 6.2.1.1). Catalysed by acetyl-CoA synthetase: acs (DhcVS_992).
- Malonyl-CoA <=> Dodecanoyl-[acyl-carrier protein]. Malonyl-CoA + Acetyl-CoA <=> Dodecanoyl-[acyl-carrier protein] (R11671). Catalysed by 3-oxoacyl-[acyl-carrier protein] reductase: fabG (DhcVS_1060); enoyl-[acyl-carrier protein] reductase I: DhcVS_1055; [acyl-carrier-protein] S-malonyltransferase: fabD.
- Pyruvate <=> Phosphoenolpyruvate. ATP + Pyruvate + H2O <=> AMP + Phosphoenolpyruvate + Orthophosphate (R00199, EC 2.7.9.2). Catalysed by pyruvate, water dikinase: ppsA (DhcVS_494).
- Pyruvate <=> Acetyl-CoA. 2 Reduced ferredoxin + Acetyl-CoA + CO2 + 2 H+ <=> 2 Oxidized ferredoxin + Pyruvate + CoA (R01196, EC 1.2.7.1). Catalysed by pyruvate ferredoxin oxidoreductase alpha subunit: porA (DhcVS_632); pyruvate ferredoxin oxidoreductase beta subunit: porB (DhcVS_633); pyruvate ferredoxin oxidoreductase delta subunit: porD (DhcVS_631); pyruvate ferredoxin oxidoreductase gamma subunit: porG (DhcVS_630).
- L-Tyrosine <=> 3-(4-Hydroxyphenyl)pyruvate. L-Tyrosine + 2-Oxoglutarate <=> 3-(4-Hydroxyphenyl)pyruvate + L-Glutamate (R00734, EC 2.6.1.9). Catalysed by histidinol-phosphate aminotransferase: DhcVS_593, hisC.
- Dimethylallyl diphosphate <=> tRNA containing 6-isopentenyladenosine. Dimethylallyl diphosphate + tRNA adenine <=> Diphosphate + tRNA containing 6-isopentenyladenosine (R01122, EC 2.5.1.75). Catalysed by tRNA dimethylallyltransferase: miaA (DhcVS_648).
- Dimethylallyl diphosphate <=> 1-Hydroxy-2-methyl-2-butenyl 4-diphosphate. Dimethylallyl diphosphate + 2 Oxidized ferredoxin + H2O <=> 1-Hydroxy-2-methyl-2-butenyl 4-diphosphate + 2 Reduced ferredoxin + 2 H+ (R08210, EC 1.17.7.4). Catalysed by 4-hydroxy-3-methylbut-2-en-1-yl diphosphate reductase: ispH.
- L-Glutamate <=> 2-Oxoglutarate. 2 L-Glutamate + NADP+ <=> L-Glutamine + 2-Oxoglutarate + NADPH + H+ (R00114, EC 1.4.1.13). Catalysed by glutamate synthase (NADPH) small chain: gltA (DhcVS_36).
- L-Glutamate <=> L-Glutamyl 5-phosphate. ATP + L-Glutamate <=> ADP + L-Glutamyl 5-phosphate (R00239, EC 2.7.2.11). Catalysed by glutamate 5-kinase: proB (DhcVS_1065).
- L-Glutamate <=> N-Acetyl-L-glutamate. Acetyl-CoA + L-Glutamate <=> CoA + N-Acetyl-L-glutamate (R00259, EC 2.3.1.1). Catalysed by amino-acid N-acetyltransferase: DhcVS_399; glutamate N-acetyltransferase / amino-acid N-acetyltransferase: argJ (DhcVS_1039).
- N-Acetyl-L-glutamate <=> N-Acetyl-L-glutamate 5-phosphate. ATP + N-Acetyl-L-glutamate <=> ADP + N-Acetyl-L-glutamate 5-phosphate (R02649, EC 2.7.2.8). Catalysed by acetylglutamate kinase: argB (DhcVS_1040).
- 3-Phospho-D-glycerate <=> 3-Phospho-D-glyceroyl phosphate. ATP + 3-Phospho-D-glycerate <=> ADP + 3-Phospho-D-glyceroyl phosphate (R01512, EC 2.7.2.3). Catalysed by phosphoglycerate kinase: pgk (DhcVS_651).
- 3-Phospho-D-glycerate <=> 3-Phosphonooxypyruvate. 3-Phospho-D-glycerate + NAD+ <=> 3-Phosphonooxypyruvate + NADH + H+ (R01513, EC 1.1.1.95). Catalysed by D-3-phosphoglycerate dehydrogenase / 2-oxoglutarate reductase: serA (DhcVS_539).
- 2-(2'-Methylthio)ethylmalic acid <=> 3-(2'-Methylthio)ethylmalic acid (R08620, EC 4.2.1.170). Catalysed by 3-isopropylmalate/(R)-2-methylmalate dehydratase large subunit: DhcVS_390, leuC.
- 2-Oxo-5-methylthiopentanoic acid <=> Homomethionine. 2-Oxo-5-methylthiopentanoic acid + L-Amino acid <=> Homomethionine + 2-Oxo acid (R08622, EC 2.6.1.-). Catalysed by branched-chain amino acid aminotransferase: ilvE.
- 2-Phospho-D-glycerate <=> Phosphoenolpyruvate. 2-Phospho-D-glycerate <=> Phosphoenolpyruvate + H2O (R00658, EC 4.2.1.11). Catalysed by enolase 1/2/3: eno (DhcVS_533).
- 2-Phospho-D-glycerate <=> 3-Phospho-D-glycerate (R01518, EC 5.4.2.12). Catalysed by 2,3-bisphosphoglycerate-independent phosphoglycerate mutase: DhcVS_1517, DhcVS_650.
- Ammonia <=> L-Glutamine. L-Glutamine + H2O <=> L-Glutamate + Ammonia (R00256, EC 3.5.1.2, 6.3.5.5). Catalysed by carbamoyl-phosphate synthase large subunit: carB; carbamoyl-phosphate synthase small subunit: carA; phosphoribosylformylglycinamidine synthase subunit PurQ / glutaminase: purQ (DhcVS_322).
- L-Proline <=> (S)-1-Pyrroline-5-carboxylate. L-Proline + NAD+ <=> (S)-1-Pyrroline-5-carboxylate + NADH + H+ (R01248, EC 1.5.1.2). Catalysed by pyrroline-5-carboxylate reductase: proC (DhcVS_181).
- L-Proline <=> (S)-1-Pyrroline-5-carboxylate. L-Proline + NADP+ <=> (S)-1-Pyrroline-5-carboxylate + NADPH + H+ (R01251, EC 1.5.1.2). Catalysed by pyrroline-5-carboxylate reductase: proC.
- Links 1-Acylglycerol and Glycerol. 1-Acylglycerol + H2O <=> Glycerol + Fatty acid (R01351, EC 3.1.1.23). Catalysed by acylglycerol lipase: pldB (DhcVS_157).
- Phosphatidate <=> CDP-diacylglycerol. CTP + Phosphatidate <=> Diphosphate + CDP-diacylglycerol (R01799, EC 2.7.7.41). Catalysed by phosphatidate cytidylyltransferase: cdsA (DhcVS_316).
- ADP <=> ATP. ATP + NDP <=> ADP + Nucleoside triphosphate (R00331, EC 2.7.4.6). Catalysed by nucleoside-diphosphate kinase: ndk (DhcVS_336).
- L-Glutamate 5-semialdehyde <=> L-Glutamyl 5-phosphate. L-Glutamate 5-semialdehyde + Orthophosphate + NADP+ <=> L-Glutamyl 5-phosphate + NADPH + H+ (R03313, EC 1.2.1.41). Catalysed by glutamate-5-semialdehyde dehydrogenase: proA (DhcVS_1071).
- N-Acetyl-L-glutamate 5-semialdehyde <=> N-Acetyl-L-glutamate 5-phosphate. N-Acetyl-L-glutamate 5-semialdehyde + Orthophosphate + NADP+ <=> N-Acetyl-L-glutamate 5-phosphate + NADPH + H+ (R03443, EC 1.2.1.38). Catalysed by N-acetyl-gamma-glutamyl-phosphate reductase: argC (DhcVS_1508).
- sn-Glycerol 3-phosphate <=> Glycerone phosphate. sn-Glycerol 3-phosphate + NAD+ <=> Glycerone phosphate + NADH + H+ (R00842, EC 1.1.1.94). Catalysed by glycerol-3-phosphate dehydrogenase (NAD(P)+): gpsA (DhcVS_1179).
- sn-Glycerol 3-phosphate <=> Glycerone phosphate. sn-Glycerol 3-phosphate + NADP+ <=> Glycerone phosphate + NADPH + H+ (R00844, EC 1.1.1.94). Catalysed by glycerol-3-phosphate dehydrogenase (NAD(P)+): gpsA.
- sn-Glycerol 3-phosphate <=> 1-Acyl-sn-glycerol 3-phosphate. Acyl phosphate + sn-Glycerol 3-phosphate <=> 1-Acyl-sn-glycerol 3-phosphate + Orthophosphate (R12241, EC 2.3.1.275). Catalysed by acyl phosphate:glycerol-3-phosphate acyltransferase: DhcVS_1178, DhcVS_1226, DhcVS_1493, DhcVS_8, DhcVS_838.
- D-Ribulose 5-phosphate <=> D-Xylulose 5-phosphate (R01529, EC 5.1.3.1). Catalysed by ribulose-phosphate 3-epimerase: DhcVS_582.
- 2-Polyprenyl-6-methoxy-1,4-benzoquinone <=> 2-Polyprenyl-3-methyl-6-methoxy-1,4-benzoquinone. 2-Polyprenyl-6-methoxy-1,4-benzoquinone + S-Adenosyl-L-methionine <=> 2-Polyprenyl-3-methyl-6-methoxy-1,4-benzoquinone + S-Adenosyl-L-homocysteine (R08774). Catalysed by demethylmenaquinone methyltransferase / 2-methoxy-6-polyprenyl-1,4-benzoquinol methylase: DhcVS_341, DhcVS_342.
- D-Fructose 6-phosphate <=> D-Fructose 1,6-bisphosphate. ATP + D-Fructose 6-phosphate <=> ADP + D-Fructose 1,6-bisphosphate (R00756, EC 2.7.1.11). Catalysed by 6-phosphofructokinase 2: DhcVS_1128.
- D-Fructose 1,6-bisphosphate <=> Glycerone phosphate + D-Glyceraldehyde 3-phosphate (R01068, EC 4.1.2.13). Catalysed by fructose 1,6-bisphosphate aldolase/phosphatase: fbp (DhcVS_1007).
- D-Glyceraldehyde 3-phosphate <=> Glycerone phosphate (R01015, EC 5.3.1.1). Catalysed by triosephosphate isomerase (TIM): tpiA (DhcVS_649).
- D-Glyceraldehyde 3-phosphate <=> 3-Phospho-D-glyceroyl phosphate. D-Glyceraldehyde 3-phosphate + Orthophosphate + NAD+ <=> 3-Phospho-D-glyceroyl phosphate + NADH + H+ (R01061, EC 1.2.1.12). Catalysed by glyceraldehyde 3-phosphate dehydrogenase (phosphorylating): gap (DhcVS_531).
- D-Glyceraldehyde 3-phosphate + D-Fructose 6-phosphate <=> D-Erythrose 4-phosphate + D-Xylulose 5-phosphate. D-Fructose 6-phosphate + D-Glyceraldehyde 3-phosphate <=> D-Erythrose 4-phosphate + D-Xylulose 5-phosphate (R01067, EC 2.2.1.1). Catalysed by transketolase: tktA (DhcVS_584).
- D-Glyceraldehyde 3-phosphate + Sedoheptulose 7-phosphate <=> D-Xylulose 5-phosphate + D-Ribose 5-phosphate. Sedoheptulose 7-phosphate + D-Glyceraldehyde 3-phosphate <=> D-Ribose 5-phosphate + D-Xylulose 5-phosphate (R01641, EC 2.2.1.1). Catalysed by transketolase: tktA.
- D-Ribose 5-phosphate <=> 5-Phospho-alpha-D-ribose 1-diphosphate. ATP + D-Ribose 5-phosphate <=> AMP + 5-Phospho-alpha-D-ribose 1-diphosphate (R01049, EC 2.7.6.1). Catalysed by ribose-phosphate pyrophosphokinase: prs (DhcVS_377).
- D-Ribose 5-phosphate <=> D-Ribulose 5-phosphate (R01056, EC 5.3.1.6). Catalysed by ribose 5-phosphate isomerase B: rpiB (DhcVS_583).
- D-Glyceraldehyde 3-phosphate + Sedoheptulose 7-phosphate <=> D-Erythrose 4-phosphate + D-Fructose 6-phosphate. Sedoheptulose 7-phosphate + D-Glyceraldehyde 3-phosphate <=> D-Erythrose 4-phosphate + D-Fructose 6-phosphate (R08575, EC 2.2.1.2). Catalysed by transaldolase: DhcVS_1190.
- D-Fructose 6-phosphate <=> D-Fructose 1,6-bisphosphate. D-Fructose 1,6-bisphosphate + H2O <=> D-Fructose 6-phosphate + Orthophosphate (R00762, EC 3.1.3.11). Catalysed by fructose 1,6-bisphosphate aldolase/phosphatase: fbp.
- Indole <=> L-Tryptophan. L-Serine + Indole <=> L-Tryptophan + H2O (R00674, EC 4.2.1.20). Catalysed by tryptophan synthase alpha chain: trpA; tryptophan synthase beta chain: trpB; tryptophan synthase beta chain: DhcVS_905.
- Prephenate <=> 3-(4-Hydroxyphenyl)pyruvate. Prephenate + NAD+ <=> 3-(4-Hydroxyphenyl)pyruvate + CO2 + NADH + H+ (R01728, EC 1.3.1.12). Catalysed by prephenate dehydrogenase: tyrA (DhcVS_403).
- Isocitrate <=> 2-Oxoglutarate. Isocitrate + NAD+ <=> 2-Oxoglutarate + CO2 + NADH + H+ (R00709, EC 1.1.1.41). Catalysed by isocitrate dehydrogenase (NAD+): DhcVS_392.
- (S)-Malate <=> Fumarate. (S)-Malate <=> Fumarate + H2O (R01082, EC 4.2.1.2). Catalysed by fumarate hydratase subunit alpha: ttdB (DhcVS_395); fumarate hydratase subunit beta: ttdA (DhcVS_396).
- alpha-D-Glucose 6-phosphate <=> beta-D-Glucose 6-phosphate (R02739, EC 5.3.1.9). Catalysed by glucose/mannose-6-phosphate isomerase: pgi.
- alpha-D-Glucose 6-phosphate <=> beta-D-Fructose 6-phosphate (R02740, EC 5.3.1.9). Catalysed by glucose/mannose-6-phosphate isomerase: pgi.
- alpha-D-Glucose 6-phosphate <=> D-Fructose 6-phosphate (R13199, EC 5.3.1.9). Catalysed by glucose/mannose-6-phosphate isomerase: pgi.
- D-Glucose 6-phosphate <=> D-Glucose. ATP + D-Glucose <=> ADP + D-Glucose 6-phosphate (R00299, EC 2.7.1.2). Catalysed by glucokinase: nagC (DhcVS_49).
- D-Glucose 6-phosphate <=> D-Fructose 6-phosphate (R00771, EC 5.3.1.9). Catalysed by glucose/mannose-6-phosphate isomerase: pgi.
- D-Glucose 6-phosphate <=> 1D-myo-Inositol 3-phosphate (R07324, EC 5.5.1.4). Catalysed by myo-inositol-1-phosphate synthase: DhcVS_852.
- L-Threonine <=> Glycine. L-Threonine <=> Glycine + Acetaldehyde (R00751, EC 4.1.2.48). Catalysed by threonine aldolase: gly1 (DhcVS_161).
- Aminofructose 6-phosphate <=> Iminoerythrose 4-phosphate. Aminofructose 6-phosphate + D-Ribose 5-phosphate <=> Iminoerythrose 4-phosphate + Sedoheptulose 7-phosphate (R06590, EC 2.2.1.1). Catalysed by transketolase: tktA.
- AMP <=> ADP. ATP + AMP <=> 2 ADP (R00127, EC 2.7.4.3). Catalysed by adenylate kinase: adk (DhcVS_437).
- IMP <=> 1-(5'-Phosphoribosyl)-5-formamido-4-imidazolecarboxamide. IMP + H2O <=> 1-(5'-Phosphoribosyl)-5-formamido-4-imidazolecarboxamide (R01127, EC 3.5.4.10). Catalysed by phosphoribosylaminoimidazolecarboxamide formyltransferase / IMP cyclohydrolase: purH (DhcVS_1199).
- IMP <=> Xanthosine 5'-phosphate. IMP + NAD+ + H2O <=> Xanthosine 5'-phosphate + NADH + H+ (R01130, EC 1.1.1.205). Catalysed by IMP dehydrogenase: DhcVS_328.
- Xanthosine 5'-phosphate <=> Xanthine. Xanthosine 5'-phosphate + Diphosphate <=> Xanthine + 5-Phospho-alpha-D-ribose 1-diphosphate (R02142, EC 2.4.2.8). Catalysed by hypoxanthine phosphoribosyltransferase: hpt1 (DhcVS_655), hpt2 (DhcVS_698).
- Xanthosine 5'-phosphate <=> Xanthosine. Xanthosine 5'-phosphate + H2O <=> Xanthosine + Orthophosphate (R02719, EC 3.1.3.5). Catalysed by 5'/3'-nucleotidase: surE (DhcVS_703).
- 5-Phosphoribosylamine <=> 5-Phospho-alpha-D-ribose 1-diphosphate. 5-Phosphoribosylamine + Diphosphate + L-Glutamate <=> L-Glutamine + 5-Phospho-alpha-D-ribose 1-diphosphate + H2O (R01072, EC 2.4.2.14). Catalysed by amidophosphoribosyltransferase: purF (DhcVS_1196).
- L-Leucine <=> 4-Methyl-2-oxopentanoate. L-Leucine + 2-Oxoglutarate <=> 4-Methyl-2-oxopentanoate + L-Glutamate (R01090, EC 2.6.1.42). Catalysed by branched-chain amino acid aminotransferase: ilvE.
- beta-D-Glucose <=> beta-D-Glucose 6-phosphate. ATP + beta-D-Glucose <=> ADP + beta-D-Glucose 6-phosphate (R01600, EC 2.7.1.2). Catalysed by glucokinase: nagC.
- Apo-[acyl-carrier protein] <=> Acyl-carrier protein. CoA + Apo-[acyl-carrier protein] <=> Adenosine 3',5'-bisphosphate + Acyl-carrier protein (R01625, EC 2.7.8.7). Catalysed by holo-[acyl-carrier protein] synthase: acpS (DhcVS_387).
- alpha-D-Glucose <=> alpha-D-Glucose 6-phosphate. ATP + alpha-D-Glucose <=> ADP + alpha-D-Glucose 6-phosphate (R01786, EC 2.7.1.2). Catalysed by glucokinase: nagC.
- N-Acetylornithine <=> N-Acetyl-L-glutamate 5-semialdehyde. N-Acetylornithine + 2-Oxoglutarate <=> N-Acetyl-L-glutamate 5-semialdehyde + L-Glutamate (R02283, EC 2.6.1.11). Catalysed by acetylornithine/N-succinyldiaminopimelate aminotransferase: argD (DhcVS_1041).
- 5-Phosphoribosylamine <=> 5'-Phosphoribosylglycinamide. ATP + 5-Phosphoribosylamine + Glycine <=> ADP + Orthophosphate + 5'-Phosphoribosylglycinamide (R04144, EC 6.3.4.13). Catalysed by phosphoribosylamine---glycine ligase: purD (DhcVS_742).
- 5'-Phosphoribosylglycinamide <=> 5'-Phosphoribosyl-N-formylglycinamide. 10-Formyltetrahydrofolate + 5'-Phosphoribosylglycinamide <=> Tetrahydrofolate + 5'-Phosphoribosyl-N-formylglycinamide (R04325, EC 2.1.2.2). Catalysed by phosphoribosylglycinamide formyltransferase 1: DhcVS_619.
- 5'-Phosphoribosyl-N-formylglycinamide <=> 2-(Formamido)-N1-(5'-phosphoribosyl)acetamidine. ATP + 5'-Phosphoribosyl-N-formylglycinamide + L-Glutamine + H2O <=> ADP + Orthophosphate + 2-(Formamido)-N1-(5'-phosphoribosyl)acetamidine + L-Glutamate (R04463, EC 6.3.5.3). Catalysed by phosphoribosylformylglycinamidine synthase subunit PurQ / glutaminase: purQ; phosphoribosylformylglycinamidine synthase subunit PurSL: purL (DhcVS_323).
- 2-(Formamido)-N1-(5'-phosphoribosyl)acetamidine <=> Aminoimidazole ribotide. ATP + 2-(Formamido)-N1-(5'-phosphoribosyl)acetamidine <=> ADP + Orthophosphate + Aminoimidazole ribotide (R04208, EC 6.3.3.1). Catalysed by phosphoribosylformylglycinamidine cyclo-ligase: purM (DhcVS_1197).
- 5-Carboxyamino-1-(5-phospho-D-ribosyl)imidazole <=> 1-(5-Phospho-D-ribosyl)-5-amino-4-imidazolecarboxylate (R07405, EC 5.4.99.18). Catalysed by 5-(carboxyamino)imidazole ribonucleotide mutase: purE (DhcVS_743).
- 1-(5-Phospho-D-ribosyl)-5-amino-4-imidazolecarboxylate <=> 1-(5'-Phosphoribosyl)-5-amino-4-(N-succinocarboxamide)-imidazole. ATP + 1-(5-Phospho-D-ribosyl)-5-amino-4-imidazolecarboxylate + L-Aspartate <=> ADP + Orthophosphate + 1-(5'-Phosphoribosyl)-5-amino-4-(N-succinocarboxamide)-imidazole (R04591, EC 6.3.2.6). Catalysed by phosphoribosylaminoimidazole-succinocarboxamide synthase: purC (DhcVS_745).
- 1-(5'-Phosphoribosyl)-5-amino-4-(N-succinocarboxamide)-imidazole <=> 1-(5'-Phosphoribosyl)-5-amino-4-imidazolecarboxamide. 1-(5'-Phosphoribosyl)-5-amino-4-(N-succinocarboxamide)-imidazole <=> Fumarate + 1-(5'-Phosphoribosyl)-5-amino-4-imidazolecarboxamide (R04559, EC 4.3.2.2). Catalysed by adenylosuccinate lyase: purB (DhcVS_744).
- 1-(5'-Phosphoribosyl)-5-amino-4-imidazolecarboxamide <=> 1-(5'-Phosphoribosyl)-5-formamido-4-imidazolecarboxamide. 10-Formyltetrahydrofolate + 1-(5'-Phosphoribosyl)-5-amino-4-imidazolecarboxamide <=> Tetrahydrofolate + 1-(5'-Phosphoribosyl)-5-formamido-4-imidazolecarboxamide (R04560, EC 2.1.2.3). Catalysed by phosphoribosylaminoimidazolecarboxamide formyltransferase / IMP cyclohydrolase: purH.
- 2-Octaprenyl-6-methoxy-1,4-benzoquinone <=> 2-Octaprenyl-3-methyl-6-methoxy-1,4-benzoquinone. 2-Octaprenyl-6-methoxy-1,4-benzoquinone + S-Adenosyl-L-methionine <=> 2-Octaprenyl-3-methyl-6-methoxy-1,4-benzoquinone + S-Adenosyl-L-homocysteine (R04990). Catalysed by demethylmenaquinone methyltransferase / 2-methoxy-6-polyprenyl-1,4-benzoquinol methylase: DhcVS_341, DhcVS_342.

Other genes on the map:
- plsX (DhcVS_484): fatty acid/phospholipid biosynthesis enzyme [K03621; EC 2.3.1.274]

Modules complete in this genome:
- Lysine biosynthesis, DAP aminotransferase pathway, aspartate => lysine (M00527)
- Valine/isoleucine biosynthesis, pyruvate => valine / 2-oxobutanoate => isoleucine (M00019)
- Cysteine biosynthesis, serine => cysteine (M00021)
- Tryptophan biosynthesis, chorismate => tryptophan (M00023)
- Leucine biosynthesis, 2-oxoisovalerate => 2-oxoisocaproate (M00432)
